Oxidative phosphorylation - Salmonella enterica subsp. enterica serovar Typhimurium SL1344
KEGG pathway sey00190
Organism: Salmonella enterica subsp. enterica serovar Typhimurium SL1344 (Prokaryotes > Bacteria > Enterobacteria > Salmonella)
Projected from a reference pathway through KEGG orthologs, so not all of it need apply to this organism.
Class: Metabolism > Energy metabolism

Reactions:
Succinate + Quinone => Fumarate + Hydroquinone. Quinone + Succinate <=> Hydroquinone + Fumarate (R02164, EC 1.3.5.1). Catalysed by succinate dehydrogenase flavoprotein subunit: sdhA (SL1344_0716); succinate dehydrogenase iron-sulfur subunit: sdhB (SL1344_0717); succinate dehydrogenase cytochrome b subunit: sdhC (SL1344_0714); succinate dehydrogenase membrane anchor subunit: sdhD (SL1344_0715); succinate dehydrogenase flavoprotein subunit: frdA (SL1344_4280); succinate dehydrogenase iron-sulfur subunit: frdB (SL1344_4279); succinate dehydrogenase subunit C: frdC (SL1344_4278); succinate dehydrogenase subunit D: frdD (SL1344_4277).
Ubiquinone + NADH + H+ => Ubiquinol + NAD+. Ubiquinone + NADH + H+ + 4 H+ <=> Ubiquinol + NAD+ + 4 H+ (R11945, EC 7.1.1.2). Catalysed by NADH-quinone oxidoreductase subunit A: nuoA (SL1344_2297); NADH-quinone oxidoreductase subunit B: nuoB (SL1344_2296); NADH-quinone oxidoreductase subunit E: nuoE (SL1344_2294); NADH-quinone oxidoreductase subunit F: nuoF (SL1344_2293); NADH-quinone oxidoreductase subunit G: nuoG (SL1344_2292); NADH-quinone oxidoreductase subunit H: nuoH (SL1344_2291); NADH-quinone oxidoreductase subunit I: nuoI (SL1344_2290); NADH-quinone oxidoreductase subunit J: nuoJ (SL1344_2289); NADH-quinone oxidoreductase subunit K: nuoK (SL1344_2288); NADH-quinone oxidoreductase subunit L: nuoL (SL1344_2287); NADH-quinone oxidoreductase subunit M: nuoM (SL1344_2286); NADH-quinone oxidoreductase subunit N: nuoN (SL1344_2285); NADH-quinone oxidoreductase subunit C/D: nuoC (SL1344_2295).

Other genes on the map:
ndh (SL1344_1148): NADH dehydrogenase [K03885; EC 1.6.5.9]
cyoE (SL1344_0433): cytochrome o ubiquinol oxidase C subunit [K02257; EC 2.5.1.141]
cyoD (SL1344_0434): cytochrome o ubiquinol oxidase C subunit [K02300]
cyoC (SL1344_0435): cytochrome o ubiquinol oxidase subunit III [K02299]
cyoB (SL1344_0436): cytochrome o ubiquinol oxidase subunit I [K02298; EC 7.1.1.3]
cyoA (SL1344_0437): cytochrome o ubiquinol oxidase subunit II [K02297; EC 7.1.1.3]
SL1344_0355: probable terminal oxidase subunit I [K00425; EC 7.1.1.7]
cydA (SL1344_0722): cytochrome d ubiquinol oxidase subunit I [K00425; EC 7.1.1.7]
appC (SL1344_1720): cytochrome bd-II oxidase subunit I (pseudogene) [K00425; EC 7.1.1.7]
SL1344_0356: probable terminal oxidase subunit II [K00426; EC 7.1.1.7]
cydB (SL1344_0723): cytochrome d ubiquinol oxidase subunit II [K00426; EC 7.1.1.7]
appB (SL1344_1721): probable cytochrome oxidase subunit II [K00426; EC 7.1.1.7]
ybgT (SL1344_0724): hypothetical membrane protein [K00424; EC 7.1.1.7]
SL1344_1722: conserved hypothetical protein [K22501; EC 7.1.1.7]
atpA (SL1344_3834): ATP synthase alpha subunit [K02111; EC 7.1.2.2, 7.2.2.1]
atpD (SL1344_3832): ATP synthase beta subunit [K02112; EC 7.1.2.2, 7.2.2.1]
atpG (SL1344_3833): ATP synthase gamma subunit [K02115]
atpH (SL1344_3835): ATP synthase delta subunit [K02113]
atpC (SL1344_3831): ATP synthase epsilon subunit [K02114]
atpB (SL1344_3838): ATP synthase A chain [K02108]
atpF (SL1344_3836): ATP synthase subunit B [K02109]
atpE (SL1344_3837): ATP synthase subunit C [K02110]
ppa (SL1344_4347): inorganic pyrophosphatase [K01507; EC 3.6.1.1]
ppk (SL1344_2464): Polyphosphate kinase [K00937; EC 2.7.4.1]

Modules complete in this genome:
Fumarate reductase, prokaryotes (M00150)
Cytochrome bd ubiquinol oxidase (M00153)
NADH:quinone oxidoreductase, prokaryotes (M00144)
Succinate dehydrogenase, prokaryotes (M00149)
Cytochrome o ubiquinol oxidase (M00417)
F-type ATPase, prokaryotes and chloroplasts (M00157)
